One subsystem of SRR9219989.asm1 (Gibbons-Lab/2021_microbiome_course_data), a genome-scale metabolic model of an organism or community that the file does not name: 7 reactions and 5 genes.
The model file names no subsystems; reactions are grouped by the subsystem or pathway that their identifiers have in BiGG, VMH, KEGG or MetaCyc, so a group may be only a fragment of its pathway.

- 2,3-Dihydrodipicolinate + H+ + NADH -> NAD+ + 2,3,4,5-Tetrahydrodipicolinate in the cytosol. Dihydrodipicolinate reductase (NADH) reversible (EC 1.3.1.26), encoded by k141_4_106. MetaNetX MNXR134417.
- Acetyl-CoA + H2O + 2,3,4,5-Tetrahydrodipicolinate <-> CoA + N-Acetyl-L-2-amino-6-oxopimelate in the cytosol. L-2,3,4,5-tetrahydrodipicolinate N2-acetyltransferase (EC 2.3.1.-, 2.3.1.89), encoded by k141_87_40. Rhea 13085, 13086; KEGG R04364; MetaNetX MNXR95864.
- L-Glutamate + N-Acetyl-L-2-amino-6-oxopimelate <-> 2-Oxoglutarate + N6-Acetyl-LL-2,6-diaminoheptanedioate in the cytosol. E N-acetyl-L,L-diaminopimelate aminotransferase (EC 2.6.1.-), encoded by k141_188_23. Rhea 25315, 25316; KEGG R04467; MetaNetX MNXR95434.
- Acetyl-CoA + 2-Oxoglutarate + H2O + 2 H+ <-> CoA + 2 Hydroxybutane 1 2 4 tricarboxylate C7H7O7 in the cytosol. AACT, encoded by k141_4_60.
- 2 Hydroxybutane 1 2 4 tricarboxylate C7H7O7 <-> Homoisocitrate C7H7O7 in the cytosol. HCITI, no gene assigned.
- Homoisocitrate C7H7O7 + NAD+ <-> 2 Oxoadipate + CO2 + 3 H+ + NADH in the cytosol. HICITD, encoded by k141_4_60.
- H2O + N6-Acetyl-LL-2,6-diaminoheptanedioate <-> LL-2,6-Diaminoheptanedioate + Acetate in the cytosol. N-acetyl-L,L-diaminopimelate deacetylase (EC 3.5.1.47), encoded by k141_29_92. Rhea 20405, 20406; KEGG R02733; MetaNetX MNXR97140.

Genes: k141_4_60, k141_188_23, k141_29_92, k141_4_106, k141_87_40

Subsystem: Lysine biosynthesis